Peptide metabolism in an organism or community that the file does not name
Subsystem of AalgeraePRA109 (maureencarey/paradigm), a genome-scale metabolic model of an organism or community that the file does not name. It holds 11 reactions.
The model file names no subsystems; reactions are grouped by the subsystem or pathway that their identifiers have in BiGG, VMH, KEGG or MetaCyc, so a group may be only a fragment of its pathway.

reaction | equation | compartment | EC | gene rule | PMID
ILEASNHISr: Metabolism (Formation/Degradation) of IleAsnHis | 2 H2O + Isoleucyl-Asparaginyl-Histidine -> L-Asparagine + L-Histidine + L-Isoleucine | cytoplasm | - | - | -
CYSLEUTHRr: Metabolism (Formation/Degradation) of CysLeuThr | Cystyl-Leucyl-Threonine + 2 H2O -> L-Cysteine + L-Leucine + L-Threonine | cytoplasm | - | - | -
ASPVALASNr: Metabolism (Formation/Degradation) of AspValAsn | Aspartyl-Valyl-Asparagine + 2 H2O -> L-Asparagine + L-Aspartate + L-Valine | cytoplasm | - | - | -
TRPTHRILEr: Metabolism (Formation/Degradation) of TrpThrIle | 2 H2O + Tryptophanyl-Threonyl-Isoleucine -> L-Isoleucine + L-Threonine + L-Tryptophan | cytoplasm | - | - | -
ARGSERSERr: Metabolism (Formation/Degradation) of ArgSerSer | Arginyl-Seryl-Serine + 2 H2O -> L-Arginine + 2 L-Serine | cytoplasm | - | - | -
LEUASNASPr: Metabolism (Formation/Degradation) of LeuAsnAsp | 2 H2O + Leucyl-Asparaginyl-Aspartate -> L-Asparagine + L-Aspartate + L-Leucine | cytoplasm | - | - | -
ILEARGILEr: Metabolism (Formation/Degradation) of IleArgIle | 2 H2O + Isoleucyl-Arginyl-Isoleucine -> L-Arginine + 2 L-Isoleucine | cytoplasm | - | - | -
THRTHRARGr: Metabolism (Formation/Degradation) of ThrThrArg | 2 H2O + Threonyl-Threonyl-Arginine -> L-Arginine + 2 L-Threonine | cytoplasm | - | - | -
THRASNTYRr: Metabolism (Formation/Degradation) of ThrAsntyr | 2 H2O + Threonyl-Asparaginyl-Tyrosine -> L-Asparagine + L-Threonine + L-Tyrosine | cytoplasm | - | - | -
VALLEUPHEr: Metabolism (Formation/Degradation) of ValLeuPhe | 2 H2O + Valyl-Leucyl-Phenylalanine -> L-Leucine + L-Phenylalanine + L-Valine | cytoplasm | - | - | -
ASNASNARGr: Metabolism (Formation/Degradation) of AsnAsnArg | Asparaginyl-Asparaginyl-Arginine + 2 H2O -> L-Arginine + 2 L-Asparagine | cytoplasm | - | - | -